blankName (QuantitativeBiology/ai-hackathon-humangem): Acylglycerides metabolism
Organism: Homo sapiens
21 reactions and 38 genes.

1. MAR00001, EC 3.1.1.34, 3.1.1.23
   chylomicron -> chylomicron remnant + 77243 TAG-chylomicron pool  (extracellular)
   Genes: MGLL or ABHD12 or SDC1 or ABHD6 or LPL or GPIHBP1
   Evidence: PMID 3942763, 1279089, 5057882, 8728311, 16200213

2. triacylglycerol acylhydrolase (MAR00002), EC 3.1.1.34
   H2O + TAG-chylomicron pool -> 1,2-diacylglycerol-chylomicron pool + fatty acid-chylomicron pool  (extracellular)
   Genes: LPL
   KEGG R02250

3. 1,2-diacyl-sn-glycerol acylhydrolase (MAR00003), EC 3.1.1.3
   1,2-diacylglycerol-chylomicron pool + H2O -> 1-acylglycerol-chylomicron pool + fatty acid-chylomicron pool  (extracellular)
   Genes: PNPLA4 or LIPE or PNPLA3 or LIPG or AADAC or DAGLA or DAGLB or LIPC or CEL or PNLIP or PNPLA2 or LIPF or PNLIPRP1 or PNLIPRP3 or PNLIPRP2
   Evidence: PMID 11040182, 1379598, 11812220, 15224187
   KEGG R02687

4. 1-acylglycerol acylhydrolase (MAR00005), EC 3.1.1.23
   1-acylglycerol-chylomicron pool + H2O -> glycerol + fatty acid-chylomicron pool  (cytosol)
   Genes: MGLL or ABHD12 or ABHD6
   Evidence: PMID 2318975, 15272052, 8526865, 889853, 9341166
   Rhea 34019; KEGG R01351

5. sn-Glycerol-3-phosphate:(acceptor) 2-oxidoreductase (MAR00449), EC 1.1.5.3
   FAD + sn-glycerol-3-phosphate -> DHAP + FADH2  (mitochondria)
   Genes: GPD2
   Evidence: PMID 11955283, 2115809, 2923620, 3338458, 340460, 8401296, 8549872, 8579375, 9171333, 9244403, 9559543, 7821823, 8687421, 8163052
   Rhea 31283, 18977; KEGG R00848, R00849; MetaNetX MNXR99875, MNXR106713

6. 1,2-diacyl-sn-glycerol acylhydrolase (MAR00668), EC 3.1.1.3
   1,2-diacylglycerol-LD-PI pool + H2O -> 1-acylglycerol-LD-PI pool + H+ + fatty acid pool  (cytosol)
   Genes: PNPLA4 or LIPE or PNPLA3 or LIPG or AADAC or DAGLA or DAGLB or LIPC or CEL or PNLIP or PNPLA2 or LIPF or PNLIPRP1 or PNLIPRP3 or PNLIPRP2
   Evidence: PMID 11812220, 15224187
   KEGG R02687

7. 1-acylglycerol acylhydrolase (MAR00683), EC 3.1.1.23
   1-acylglycerol-LD-PI pool + H2O -> glycerol + H+ + fatty acid pool  (cytosol)
   Genes: MGLL or ABHD12 or ABHD6
   Evidence: PMID 15272052, 8526865, 889853, 9341166
   Rhea 34019; KEGG R01351

8. 1,2-diacyl-sn-glycerol acylhydrolase (MAR00669), EC 3.1.1.3
   1,2-diacylglycerol-LD-PC pool + H2O -> 1-acylglycerol-LD-PC pool + H+ + fatty acid pool  (cytosol)
   Genes: PNPLA4 or LIPE or PNPLA3 or LIPG or AADAC or DAGLA or DAGLB or LIPC or CEL or PNLIP or PNPLA2 or LIPF or PNLIPRP1 or PNLIPRP3 or PNLIPRP2
   Evidence: PMID 11812220, 15224187
   KEGG R02687

9. 1-acylglycerol acylhydrolase (MAR00680), EC 3.1.1.23
   1-acylglycerol-LD-PC pool + H2O -> glycerol + H+ + fatty acid pool  (cytosol)
   Genes: MGLL or ABHD12 or ABHD6
   Evidence: PMID 15272052, 8526865, 889853, 9341166
   Rhea 34019; KEGG R01351

10. 1,2-diacyl-sn-glycerol acylhydrolase (MAR00670), EC 3.1.1.3
   1,2-diacylglycerol-LD-PE pool + H2O -> 1-acylglycerol-LD-PE pool + H+ + fatty acid pool  (cytosol)
   Genes: PNPLA4 or LIPE or PNPLA3 or LIPG or AADAC or DAGLA or DAGLB or LIPC or CEL or PNLIP or PNPLA2 or LIPF or PNLIPRP1 or PNLIPRP3 or PNLIPRP2
   Evidence: PMID 11812220, 15224187
   KEGG R02687

11. 1-acylglycerol acylhydrolase (MAR00681), EC 3.1.1.23
   1-acylglycerol-LD-PE pool + H2O -> glycerol + H+ + fatty acid pool  (cytosol)
   Genes: MGLL or ABHD12 or ABHD6
   Evidence: PMID 15272052, 8526865, 889853, 9341166
   Rhea 34019; KEGG R01351

12. 1,2-diacyl-sn-glycerol acylhydrolase (MAR00671), EC 3.1.1.3
   1,2-diacylglycerol-LD-PS pool + H2O -> 1-acylglycerol-LD-PS pool + H+ + fatty acid pool  (cytosol)
   Genes: PNPLA4 or LIPE or PNPLA3 or LIPG or AADAC or DAGLA or DAGLB or LIPC or CEL or PNLIP or PNPLA2 or LIPF or PNLIPRP1 or PNLIPRP3 or PNLIPRP2
   Evidence: PMID 11812220, 15224187
   KEGG R02687

13. 1-acylglycerol acylhydrolase (MAR00682), EC 3.1.1.23
   1-acylglycerol-LD-PS pool + H2O -> glycerol + H+ + fatty acid pool  (cytosol)
   Genes: MGLL or ABHD12 or ABHD6
   Evidence: PMID 15272052, 8526865, 889853, 9341166
   Rhea 34019; KEGG R01351

14. 1,2-diacyl-sn-glycerol acylhydrolase (MAR00672), EC 3.1.1.3
   1,2-diacylglycerol-LD-SM pool + H2O -> 1-acylglycerol-LD-SM pool + H+ + fatty acid pool  (cytosol)
   Genes: PNPLA4 or LIPE or PNPLA3 or LIPG or AADAC or DAGLA or DAGLB or LIPC or CEL or PNLIP or PNPLA2 or LIPF or PNLIPRP1 or PNLIPRP3 or PNLIPRP2
   Evidence: PMID 11812220, 15224187
   KEGG R02687

15. 1-acylglycerol acylhydrolase (MAR00684), EC 3.1.1.23
   1-acylglycerol-LD-SM pool + H2O -> glycerol + H+ + fatty acid pool  (cytosol)
   Genes: MGLL or ABHD12 or ABHD6
   Evidence: PMID 15272052, 8526865, 889853, 9341166
   Rhea 34019; KEGG R01351

16. Acyl-CoA:glycerone-phosphate O-acyltransferase (MAR07588), EC 2.3.1.42
   DHAP + acyl-CoA pool -> acylglycerone-phosphate + CoA  (cytosol)
   Genes: GNPAT
   Rhea 17657; KEGG R01013; MetaNetX MNXR97362

17. ATP:1,2-diacylglycerol 3-phosphotransferase (MAR00604), EC 2.7.1.107
   1,2-diacylglycerol-LD-TAG pool + ATP -> ADP + H+ + phosphatidate-LD-TAG pool  (cytosol)
   Genes: DGKG or DGKA or DGKD or DGKH or DGKB or DGKQ or DGKZ or DGKE or DGKI or DGKK
   Rhea 10272; KEGG R02240

18. acyl-CoA:1,2-diacyl-sn-glycerol O-acyltransferase (MAR00605), EC 2.3.1.20, 2.3.1.22
   1,2-diacylglycerol-LD-TAG pool + acyl-CoA pool -> CoA + TAG-LD pool  (cytosol)
   Genes: DGAT2 or MOGAT3 or MOGAT1 or MOGAT2 or DGAT1
   Evidence: PMID 9789033
   Rhea 10868; KEGG R02251

19. triacylglycerol acylhydrolase (MAR00665), EC 3.1.1.3
   H2O + TAG-LD pool -> 1,2-diacylglycerol-LD-TAG pool + H+ + fatty acid pool  (cytosol)
   Genes: PNPLA4 or LIPE or PNPLA3 or LIPG or AADAC or DAGLA or DAGLB or LIPC or CEL or PNLIP or PNPLA2 or LIPF or PNLIPRP1 or PNLIPRP3 or PNLIPRP2
   Evidence: PMID 11812220, 15224187
   KEGG R02250

20. 1,2-diacyl-sn-glycerol acylhydrolase (MAR00667), EC 3.1.1.3
   1,2-diacylglycerol-LD-TAG pool + H2O -> 1-acylglycerol-LD-TG1 pool + H+ + fatty acid pool  (cytosol)
   Genes: PNPLA4 or LIPE or PNPLA3 or LIPG or AADAC or DAGLA or DAGLB or LIPC or CEL or PNLIP or PNPLA2 or LIPF or PNLIPRP1 or PNLIPRP3 or PNLIPRP2
   Evidence: PMID 11812220, 15224187
   KEGG R02687

21. 1-acylglycerol acylhydrolase (MAR00679), EC 3.1.1.23
   1-acylglycerol-LD-TG1 pool + H2O -> glycerol + H+ + fatty acid pool  (cytosol)
   Genes: MGLL or ABHD12 or ABHD6
   Evidence: PMID 15272052, 8526865, 889853, 9341166
   Rhea 34019; KEGG R01351